Organism: Homo sapiens
Category: Metabolic

Summary:
A triglyceride (TG, triacylglycerol, TAG, or triacylglyceride) is an ester derived from glycerol and three fatty acids. Triglycerides are the main constituents of body fat in humans and other animals, as well as vegetable fat. They are also present in the blood to enable the bidirectional transference of adipose fat and blood glucose from the liver, and are a major component of human skin oils. (Wikipedia) De novo biosynthesis of triglycerides is also known as the phosphatidic acid pathway, and it is mainly associated with the liver and adipose tissue. All membrane-localized enzymes are coloured dark green in the image. First, dihydroxyacetone phosphate (or glycerone phosphate) from glycolysis is used by the cytosolic enzyme glycerol-3-phosphate dehydrogenase [NAD(+)] to synthesize sn-glycerol 3-phosphate. Second, the mitochondrial outer membrane enzyme glycerol-3-phosphate acyltransferase esterifies an acyl-group to the sn-1 position of sn-glycerol 3-phosphate to form 1-acyl-sn-glycerol 3-phosphate (lysophosphatidic acid or LPA). The next three steps are localized to the endoplasmic reticulum membrane. The enzyme 1-acyl-sn-glycerol-3-phosphate acyltransferase converts LPA into phosphatidic acid (1,2-diacyl-sn-glycerol 3-phosphate) by esterifying an acyl-group to the sn-2 position of the glycerol backbone. Next, magnesium-dependent phosphatidate phosphatase catalyzes the conversion of phosphatidic acid into diacylglycerol. Last, the enzyme diacylglycerol O-acyltransferase synthesizes triacylglycerol from diacylglycerol and a fatty acyl-CoA.

Reactions:
1. NADH + Dihydroxyacetone phosphate + Hydrogen Ion => NAD + Glycerol 3-phosphate; catalyst: Glycerol-3-phosphate dehydrogenase [NAD(+)], cytoplasmic (GPD1)
2. Eicosanoyl-CoA + Glycerol 3-phosphate => Coenzyme A + LPA(20:0/0:0); catalyst: Glycerol-3-phosphate acyltransferase 1, mitochondrial (GPAM)
3. Eicosanoyl-CoA + LPA(20:0/0:0) => Coenzyme A + PA(20:0/20:0); catalyst: 1-acyl-sn-glycerol-3-phosphate acyltransferase alpha (AGPAT1)
4. Water + PA(20:0/20:0) => DG(20:0/20:0/0:0) + Phosphate; catalyst: Phosphatidate phosphatase LPIN1 (LPIN1)
5. Gondoyl-CoA + DG(20:0/20:0/0:0) => Coenzyme A + TG(20:0/20:0/20:1(11Z))[iso3]; catalyst: Diacylglycerol O-acyltransferase 1 (DGAT1)

Linked pathways:
Glycolysis via Dihydroxyacetone phosphate

Proteins:
Glycerol-3-phosphate acyltransferase 1, mitochondrial (GPAM, Q9HCL2); Glycerol-3-phosphate dehydrogenase [NAD(+)], cytoplasmic (GPD1, P21695); 1-acyl-sn-glycerol-3-phosphate acyltransferase alpha (AGPAT1, Q99943); Diacylglycerol O-acyltransferase 1 (DGAT1, O75907); Phosphatidate phosphatase LPIN1 (LPIN1, Q14693)

Metabolites:
Coenzyme A; DG(20:0/20:0/0:0); Dihydroxyacetone phosphate; Eicosanoyl-CoA; Glycerol 3-phosphate; Gondoyl-CoA; Hydrogen Ion; LPA(20:0/0:0); NAD; NADH; PA(20:0/20:0); Phosphate; TG(20:0/20:0/20:1(11Z))[iso3]; Water

References:
PMID 18238778, PMID 21873652, PMID 16214399, PMID 8944226, PMID 24549054, PMID 7772607, PMID 14702039, PMID 17974005

Pathway: De Novo Triacylglycerol Biosynthesis TG(20:0/20:0/20:1(11Z)) (SMP0015960, PW016835)